One subsystem of 3C02 (sirno/niche_expansion_data), a genome-scale metabolic model of an organism or community that the file does not name: 4 reactions and 5 genes.
The model file names no subsystems; reactions are grouped by the subsystem or pathway that their identifiers have in BiGG, VMH, KEGG or MetaCyc, so a group may be only a fragment of its pathway.

- Formate [cytosol] + 2 Ferricytochrome c6 [periplasm] → CO2 [cytosol] + H+ [cytosol] + 2 Ferrocytochrome c6 [periplasm]. Formate Dehydrogenase (ferrocytochrome c6) (periplasm), encoded by SEED_fig_666_1483_peg_979.
- Glycolate + O2 → Glyoxylate + Hydrogen peroxide in the cytosol. Glycolate oxidase (EC 1.1.3.15), encoded by SEED_fig_666_1483_peg_4134.
- Glyoxylate + H2O + Nicotinamide adenine dinucleotide → 2 H+ + Nicotinamide adenine dinucleotide - reduced + Oxalate in the cytosol. Glyoxylate oxidase, encoded by SEED_fig_666_1483_peg_1943 or SEED_fig_666_1483_peg_4248.
- Glyoxylate + L-Serine ⇌ Glycine + Hydroxypyruvate in the cytosol. Serine-glyoxilate aminotransferase (EC 2.6.1.45), encoded by SEED_fig_666_1483_peg_570.

Genes: SEED_fig_666_1483_peg_979, SEED_fig_666_1483_peg_1943, SEED_fig_666_1483_peg_4248, SEED_fig_666_1483_peg_4134, SEED_fig_666_1483_peg_570

Subsystem: Glyoxylate and dicarboxylate metabolism